modelSCE_PHO (edkerk/pcSecYeastSpecies): Reactions with no subsystem (part 96 of 121)
Organism: Saccharomyces cerevisiae S288C
21266 reactions and 874 genes.

18762. r_YLR142W_peptide_translation
   1910 H2O + 955 ATP + 955 GTP + 24 Ala-tRNA(Ala) + 15 Arg-tRNA(Arg) + 37 Asn-tRNA(Asn) + 19 Asp-tRNA(Asp) + 5 Cys-tRNA(Cys) + 20 Gln-tRNA(Gln) + 24 Glu-tRNA(Glu) + 27 Gly-tRNA(Gly) + 9 His-tRNA(His) + 43 Ile-tRNA(Ile) + 54 Leu-tRNA(Leu) + 37 Lys-tRNA(Lys) + 9 Met-tRNA(Met) + 17 Phe-tRNA(Phe) + 25 Pro-tRNA(Pro) + 40 Ser-tRNA(Ser) + 24 Thr-tRNA(Thr) + 3 Trp-tRNA(Trp) + 19 Tyr-tRNA(Tyr) + 26 Val-tRNA(Val) => 1910 H+ + 1910 phosphate + 955 ADP + 955 GDP + 24 tRNA(Ala) + 15 tRNA(Arg) + 37 tRNA(Asn) + 19 tRNA(Asp) + 5 tRNA(Cys) + 20 tRNA(Gln) + 24 tRNA(Glu) + 27 tRNA(Gly) + 9 tRNA(His) + 43 tRNA(Ile) + 54 tRNA(Leu) + 37 tRNA(Lys) + 9 tRNA(Met) + 17 tRNA(Phe) + 25 tRNA(Pro) + 40 tRNA(Ser) + 24 tRNA(Thr) + 3 tRNA(Trp) + 19 tRNA(Tyr) + 26 tRNA(Val) + YLR142W_peptide  (cytoplasm)

18763. r_YLR143W_peptide_translation
   2746 H2O + 1373 ATP + 1373 GTP + 25 Ala-tRNA(Ala) + 26 Arg-tRNA(Arg) + 48 Asn-tRNA(Asn) + 42 Asp-tRNA(Asp) + 15 Cys-tRNA(Cys) + 34 Gln-tRNA(Gln) + 48 Glu-tRNA(Glu) + 39 Gly-tRNA(Gly) + 20 His-tRNA(His) + 46 Ile-tRNA(Ile) + 74 Leu-tRNA(Leu) + 45 Lys-tRNA(Lys) + 16 Met-tRNA(Met) + 30 Phe-tRNA(Phe) + 24 Pro-tRNA(Pro) + 51 Ser-tRNA(Ser) + 31 Thr-tRNA(Thr) + 6 Trp-tRNA(Trp) + 22 Tyr-tRNA(Tyr) + 44 Val-tRNA(Val) => 2746 H+ + 2746 phosphate + 1373 ADP + 1373 GDP + 25 tRNA(Ala) + 26 tRNA(Arg) + 48 tRNA(Asn) + 42 tRNA(Asp) + 15 tRNA(Cys) + 34 tRNA(Gln) + 48 tRNA(Glu) + 39 tRNA(Gly) + 20 tRNA(His) + 46 tRNA(Ile) + 74 tRNA(Leu) + 45 tRNA(Lys) + 16 tRNA(Met) + 30 tRNA(Phe) + 24 tRNA(Pro) + 51 tRNA(Ser) + 31 tRNA(Thr) + 6 tRNA(Trp) + 22 tRNA(Tyr) + 44 tRNA(Val) + YLR143W_peptide  (cytoplasm)

18764. r_YLR146C_peptide_translation
   1206 H2O + 603 ATP + 603 GTP + 15 Ala-tRNA(Ala) + 9 Arg-tRNA(Arg) + 18 Asn-tRNA(Asn) + 21 Asp-tRNA(Asp) + 5 Cys-tRNA(Cys) + 13 Gln-tRNA(Gln) + 20 Glu-tRNA(Glu) + 17 Gly-tRNA(Gly) + 7 His-tRNA(His) + 23 Ile-tRNA(Ile) + 25 Leu-tRNA(Leu) + 19 Lys-tRNA(Lys) + 8 Met-tRNA(Met) + 19 Phe-tRNA(Phe) + 13 Pro-tRNA(Pro) + 20 Ser-tRNA(Ser) + 14 Thr-tRNA(Thr) + 3 Trp-tRNA(Trp) + 11 Tyr-tRNA(Tyr) + 21 Val-tRNA(Val) => 1206 H+ + 1206 phosphate + 603 ADP + 603 GDP + 15 tRNA(Ala) + 9 tRNA(Arg) + 18 tRNA(Asn) + 21 tRNA(Asp) + 5 tRNA(Cys) + 13 tRNA(Gln) + 20 tRNA(Glu) + 17 tRNA(Gly) + 7 tRNA(His) + 23 tRNA(Ile) + 25 tRNA(Leu) + 19 tRNA(Lys) + 8 tRNA(Met) + 19 tRNA(Phe) + 13 tRNA(Pro) + 20 tRNA(Ser) + 14 tRNA(Thr) + 3 tRNA(Trp) + 11 tRNA(Tyr) + 21 tRNA(Val) + YLR146C_peptide  (cytoplasm)

18765. r_YLR151C_peptide_translation
   1366 H2O + 683 ATP + 683 GTP + 8 Ala-tRNA(Ala) + 19 Arg-tRNA(Arg) + 14 Asn-tRNA(Asn) + 22 Asp-tRNA(Asp) + 5 Cys-tRNA(Cys) + 7 Gln-tRNA(Gln) + 28 Glu-tRNA(Glu) + 23 Gly-tRNA(Gly) + 11 His-tRNA(His) + 20 Ile-tRNA(Ile) + 41 Leu-tRNA(Leu) + 26 Lys-tRNA(Lys) + 14 Met-tRNA(Met) + 18 Phe-tRNA(Phe) + 14 Pro-tRNA(Pro) + 24 Ser-tRNA(Ser) + 9 Thr-tRNA(Thr) + 7 Trp-tRNA(Trp) + 14 Tyr-tRNA(Tyr) + 17 Val-tRNA(Val) => 1366 H+ + 1366 phosphate + 683 ADP + 683 GDP + 8 tRNA(Ala) + 19 tRNA(Arg) + 14 tRNA(Asn) + 22 tRNA(Asp) + 5 tRNA(Cys) + 7 tRNA(Gln) + 28 tRNA(Glu) + 23 tRNA(Gly) + 11 tRNA(His) + 20 tRNA(Ile) + 41 tRNA(Leu) + 26 tRNA(Lys) + 14 tRNA(Met) + 18 tRNA(Phe) + 14 tRNA(Pro) + 24 tRNA(Ser) + 9 tRNA(Thr) + 7 tRNA(Trp) + 14 tRNA(Tyr) + 17 tRNA(Val) + YLR151C_peptide  (cytoplasm)

18766. r_YLR153C_peptide_translation
   2738 H2O + 1369 ATP + 1369 GTP + 56 Ala-tRNA(Ala) + 31 Arg-tRNA(Arg) + 27 Asn-tRNA(Asn) + 40 Asp-tRNA(Asp) + 6 Cys-tRNA(Cys) + 18 Gln-tRNA(Gln) + 40 Glu-tRNA(Glu) + 58 Gly-tRNA(Gly) + 22 His-tRNA(His) + 42 Ile-tRNA(Ile) + 49 Leu-tRNA(Leu) + 40 Lys-tRNA(Lys) + 12 Met-tRNA(Met) + 20 Phe-tRNA(Phe) + 36 Pro-tRNA(Pro) + 41 Ser-tRNA(Ser) + 42 Thr-tRNA(Thr) + 13 Trp-tRNA(Trp) + 31 Tyr-tRNA(Tyr) + 60 Val-tRNA(Val) => 2738 H+ + 2738 phosphate + 1369 ADP + 1369 GDP + 56 tRNA(Ala) + 31 tRNA(Arg) + 27 tRNA(Asn) + 40 tRNA(Asp) + 6 tRNA(Cys) + 18 tRNA(Gln) + 40 tRNA(Glu) + 58 tRNA(Gly) + 22 tRNA(His) + 42 tRNA(Ile) + 49 tRNA(Leu) + 40 tRNA(Lys) + 12 tRNA(Met) + 20 tRNA(Phe) + 36 tRNA(Pro) + 41 tRNA(Ser) + 42 tRNA(Thr) + 13 tRNA(Trp) + 31 tRNA(Tyr) + 60 tRNA(Val) + YLR153C_peptide  (cytoplasm)

18767. r_YLR155C_peptide_translation
   1454 H2O + 727 ATP + 727 GTP + 32 Ala-tRNA(Ala) + 10 Arg-tRNA(Arg) + 18 Asn-tRNA(Asn) + 19 Asp-tRNA(Asp) + 2 Cys-tRNA(Cys) + 9 Gln-tRNA(Gln) + 18 Glu-tRNA(Glu) + 35 Gly-tRNA(Gly) + 4 His-tRNA(His) + 24 Ile-tRNA(Ile) + 36 Leu-tRNA(Leu) + 13 Lys-tRNA(Lys) + 9 Met-tRNA(Met) + 11 Phe-tRNA(Phe) + 18 Pro-tRNA(Pro) + 37 Ser-tRNA(Ser) + 25 Thr-tRNA(Thr) + 3 Trp-tRNA(Trp) + 19 Tyr-tRNA(Tyr) + 21 Val-tRNA(Val) => 1454 H+ + 1454 phosphate + 727 ADP + 727 GDP + 32 tRNA(Ala) + 10 tRNA(Arg) + 18 tRNA(Asn) + 19 tRNA(Asp) + 2 tRNA(Cys) + 9 tRNA(Gln) + 18 tRNA(Glu) + 35 tRNA(Gly) + 4 tRNA(His) + 24 tRNA(Ile) + 36 tRNA(Leu) + 13 tRNA(Lys) + 9 tRNA(Met) + 11 tRNA(Phe) + 18 tRNA(Pro) + 37 tRNA(Ser) + 25 tRNA(Thr) + 3 tRNA(Trp) + 19 tRNA(Tyr) + 21 tRNA(Val) + YLR155C_peptide  (cytoplasm)

18768. r_YLR157C_peptide_translation
   1454 H2O + 727 ATP + 727 GTP + 32 Ala-tRNA(Ala) + 10 Arg-tRNA(Arg) + 18 Asn-tRNA(Asn) + 19 Asp-tRNA(Asp) + 2 Cys-tRNA(Cys) + 9 Gln-tRNA(Gln) + 18 Glu-tRNA(Glu) + 35 Gly-tRNA(Gly) + 4 His-tRNA(His) + 24 Ile-tRNA(Ile) + 36 Leu-tRNA(Leu) + 13 Lys-tRNA(Lys) + 9 Met-tRNA(Met) + 11 Phe-tRNA(Phe) + 18 Pro-tRNA(Pro) + 37 Ser-tRNA(Ser) + 25 Thr-tRNA(Thr) + 3 Trp-tRNA(Trp) + 19 Tyr-tRNA(Tyr) + 21 Val-tRNA(Val) => 1454 H+ + 1454 phosphate + 727 ADP + 727 GDP + 32 tRNA(Ala) + 10 tRNA(Arg) + 18 tRNA(Asn) + 19 tRNA(Asp) + 2 tRNA(Cys) + 9 tRNA(Gln) + 18 tRNA(Glu) + 35 tRNA(Gly) + 4 tRNA(His) + 24 tRNA(Ile) + 36 tRNA(Leu) + 13 tRNA(Lys) + 9 tRNA(Met) + 11 tRNA(Phe) + 18 tRNA(Pro) + 37 tRNA(Ser) + 25 tRNA(Thr) + 3 tRNA(Trp) + 19 tRNA(Tyr) + 21 tRNA(Val) + YLR157C_peptide  (cytoplasm)

18769. r_YLR158C_peptide_translation
   1454 H2O + 727 ATP + 727 GTP + 32 Ala-tRNA(Ala) + 10 Arg-tRNA(Arg) + 18 Asn-tRNA(Asn) + 19 Asp-tRNA(Asp) + 2 Cys-tRNA(Cys) + 9 Gln-tRNA(Gln) + 18 Glu-tRNA(Glu) + 35 Gly-tRNA(Gly) + 4 His-tRNA(His) + 24 Ile-tRNA(Ile) + 36 Leu-tRNA(Leu) + 13 Lys-tRNA(Lys) + 9 Met-tRNA(Met) + 11 Phe-tRNA(Phe) + 18 Pro-tRNA(Pro) + 37 Ser-tRNA(Ser) + 25 Thr-tRNA(Thr) + 3 Trp-tRNA(Trp) + 19 Tyr-tRNA(Tyr) + 21 Val-tRNA(Val) => 1454 H+ + 1454 phosphate + 727 ADP + 727 GDP + 32 tRNA(Ala) + 10 tRNA(Arg) + 18 tRNA(Asn) + 19 tRNA(Asp) + 2 tRNA(Cys) + 9 tRNA(Gln) + 18 tRNA(Glu) + 35 tRNA(Gly) + 4 tRNA(His) + 24 tRNA(Ile) + 36 tRNA(Leu) + 13 tRNA(Lys) + 9 tRNA(Met) + 11 tRNA(Phe) + 18 tRNA(Pro) + 37 tRNA(Ser) + 25 tRNA(Thr) + 3 tRNA(Trp) + 19 tRNA(Tyr) + 21 tRNA(Val) + YLR158C_peptide  (cytoplasm)

18770. r_YLR160C_peptide_translation
   1454 H2O + 727 ATP + 727 GTP + 32 Ala-tRNA(Ala) + 10 Arg-tRNA(Arg) + 18 Asn-tRNA(Asn) + 19 Asp-tRNA(Asp) + 2 Cys-tRNA(Cys) + 9 Gln-tRNA(Gln) + 18 Glu-tRNA(Glu) + 35 Gly-tRNA(Gly) + 4 His-tRNA(His) + 24 Ile-tRNA(Ile) + 36 Leu-tRNA(Leu) + 13 Lys-tRNA(Lys) + 9 Met-tRNA(Met) + 11 Phe-tRNA(Phe) + 18 Pro-tRNA(Pro) + 37 Ser-tRNA(Ser) + 25 Thr-tRNA(Thr) + 3 Trp-tRNA(Trp) + 19 Tyr-tRNA(Tyr) + 21 Val-tRNA(Val) => 1454 H+ + 1454 phosphate + 727 ADP + 727 GDP + 32 tRNA(Ala) + 10 tRNA(Arg) + 18 tRNA(Asn) + 19 tRNA(Asp) + 2 tRNA(Cys) + 9 tRNA(Gln) + 18 tRNA(Glu) + 35 tRNA(Gly) + 4 tRNA(His) + 24 tRNA(Ile) + 36 tRNA(Leu) + 13 tRNA(Lys) + 9 tRNA(Met) + 11 tRNA(Phe) + 18 tRNA(Pro) + 37 tRNA(Ser) + 25 tRNA(Thr) + 3 tRNA(Trp) + 19 tRNA(Tyr) + 21 tRNA(Val) + YLR160C_peptide  (cytoplasm)

18771. r_YLR164W_peptide_translation
   678 H2O + 339 ATP + 339 GTP + 9 Ala-tRNA(Ala) + 7 Arg-tRNA(Arg) + 2 Asn-tRNA(Asn) + 4 Asp-tRNA(Asp) + 3 Cys-tRNA(Cys) + 5 Gln-tRNA(Gln) + 6 Glu-tRNA(Glu) + 12 Gly-tRNA(Gly) + 6 His-tRNA(His) + 13 Ile-tRNA(Ile) + 20 Leu-tRNA(Leu) + 10 Lys-tRNA(Lys) + 4 Met-tRNA(Met) + 9 Phe-tRNA(Phe) + 11 Pro-tRNA(Pro) + 20 Ser-tRNA(Ser) + 9 Thr-tRNA(Thr) + 2 Trp-tRNA(Trp) + 7 Tyr-tRNA(Tyr) + 10 Val-tRNA(Val) => 678 H+ + 678 phosphate + 339 ADP + 339 GDP + 9 tRNA(Ala) + 7 tRNA(Arg) + 2 tRNA(Asn) + 4 tRNA(Asp) + 3 tRNA(Cys) + 5 tRNA(Gln) + 6 tRNA(Glu) + 12 tRNA(Gly) + 6 tRNA(His) + 13 tRNA(Ile) + 20 tRNA(Leu) + 10 tRNA(Lys) + 4 tRNA(Met) + 9 tRNA(Phe) + 11 tRNA(Pro) + 20 tRNA(Ser) + 9 tRNA(Thr) + 2 tRNA(Trp) + 7 tRNA(Tyr) + 10 tRNA(Val) + YLR164W_peptide  (cytoplasm)

18772. r_YLR172C_peptide_translation
   1206 H2O + 603 ATP + 603 GTP + 22 Ala-tRNA(Ala) + 13 Arg-tRNA(Arg) + 10 Asn-tRNA(Asn) + 19 Asp-tRNA(Asp) + 5 Cys-tRNA(Cys) + 10 Gln-tRNA(Gln) + 29 Glu-tRNA(Glu) + 18 Gly-tRNA(Gly) + 6 His-tRNA(His) + 20 Ile-tRNA(Ile) + 32 Leu-tRNA(Leu) + 18 Lys-tRNA(Lys) + 7 Met-tRNA(Met) + 9 Phe-tRNA(Phe) + 11 Pro-tRNA(Pro) + 22 Ser-tRNA(Ser) + 14 Thr-tRNA(Thr) + 4 Trp-tRNA(Trp) + 14 Tyr-tRNA(Tyr) + 18 Val-tRNA(Val) => 1206 H+ + 1206 phosphate + 603 ADP + 603 GDP + 22 tRNA(Ala) + 13 tRNA(Arg) + 10 tRNA(Asn) + 19 tRNA(Asp) + 5 tRNA(Cys) + 10 tRNA(Gln) + 29 tRNA(Glu) + 18 tRNA(Gly) + 6 tRNA(His) + 20 tRNA(Ile) + 32 tRNA(Leu) + 18 tRNA(Lys) + 7 tRNA(Met) + 9 tRNA(Phe) + 11 tRNA(Pro) + 22 tRNA(Ser) + 14 tRNA(Thr) + 4 tRNA(Trp) + 14 tRNA(Tyr) + 18 tRNA(Val) + YLR172C_peptide  (cytoplasm)

18773. r_YLR174W_peptide_translation
   1654 H2O + 827 ATP + 827 GTP + 28 Ala-tRNA(Ala) + 19 Arg-tRNA(Arg) + 10 Asn-tRNA(Asn) + 29 Asp-tRNA(Asp) + Cys-tRNA(Cys) + 13 Gln-tRNA(Gln) + 31 Glu-tRNA(Glu) + 28 Gly-tRNA(Gly) + 9 His-tRNA(His) + 33 Ile-tRNA(Ile) + 30 Leu-tRNA(Leu) + 34 Lys-tRNA(Lys) + 13 Met-tRNA(Met) + 16 Phe-tRNA(Phe) + 14 Pro-tRNA(Pro) + 22 Ser-tRNA(Ser) + 31 Thr-tRNA(Thr) + 5 Trp-tRNA(Trp) + 17 Tyr-tRNA(Tyr) + 30 Val-tRNA(Val) => 1654 H+ + 1654 phosphate + 827 ADP + 827 GDP + 28 tRNA(Ala) + 19 tRNA(Arg) + 10 tRNA(Asn) + 29 tRNA(Asp) + tRNA(Cys) + 13 tRNA(Gln) + 31 tRNA(Glu) + 28 tRNA(Gly) + 9 tRNA(His) + 33 tRNA(Ile) + 30 tRNA(Leu) + 34 tRNA(Lys) + 13 tRNA(Met) + 16 tRNA(Phe) + 14 tRNA(Pro) + 22 tRNA(Ser) + 31 tRNA(Thr) + 5 tRNA(Trp) + 17 tRNA(Tyr) + 30 tRNA(Val) + YLR174W_peptide  (cytoplasm)

18774. r_YLR180W_peptide_translation
   1534 H2O + 767 ATP + 767 GTP + 37 Ala-tRNA(Ala) + 15 Arg-tRNA(Arg) + 5 Asn-tRNA(Asn) + 34 Asp-tRNA(Asp) + 5 Cys-tRNA(Cys) + 16 Gln-tRNA(Gln) + 23 Glu-tRNA(Glu) + 32 Gly-tRNA(Gly) + 8 His-tRNA(His) + 28 Ile-tRNA(Ile) + 27 Leu-tRNA(Leu) + 27 Lys-tRNA(Lys) + 8 Met-tRNA(Met) + 12 Phe-tRNA(Phe) + 16 Pro-tRNA(Pro) + 21 Ser-tRNA(Ser) + 25 Thr-tRNA(Thr) + 4 Trp-tRNA(Trp) + 14 Tyr-tRNA(Tyr) + 26 Val-tRNA(Val) => 1534 H+ + 1534 phosphate + 767 ADP + 767 GDP + 37 tRNA(Ala) + 15 tRNA(Arg) + 5 tRNA(Asn) + 34 tRNA(Asp) + 5 tRNA(Cys) + 16 tRNA(Gln) + 23 tRNA(Glu) + 32 tRNA(Gly) + 8 tRNA(His) + 28 tRNA(Ile) + 27 tRNA(Leu) + 27 tRNA(Lys) + 8 tRNA(Met) + 12 tRNA(Phe) + 16 tRNA(Pro) + 21 tRNA(Ser) + 25 tRNA(Thr) + 4 tRNA(Trp) + 14 tRNA(Tyr) + 26 tRNA(Val) + YLR180W_peptide  (cytoplasm)

18775. r_YLR189C_peptide_translation
   4798 H2O + 2399 ATP + 2399 GTP + 72 Ala-tRNA(Ala) + 55 Arg-tRNA(Arg) + 68 Asn-tRNA(Asn) + 65 Asp-tRNA(Asp) + 6 Cys-tRNA(Cys) + 39 Gln-tRNA(Gln) + 90 Glu-tRNA(Glu) + 60 Gly-tRNA(Gly) + 26 His-tRNA(His) + 73 Ile-tRNA(Ile) + 99 Leu-tRNA(Leu) + 99 Lys-tRNA(Lys) + 24 Met-tRNA(Met) + 64 Phe-tRNA(Phe) + 54 Pro-tRNA(Pro) + 109 Ser-tRNA(Ser) + 66 Thr-tRNA(Thr) + 17 Trp-tRNA(Trp) + 39 Tyr-tRNA(Tyr) + 74 Val-tRNA(Val) => 4798 H+ + 4798 phosphate + 2399 ADP + 2399 GDP + 72 tRNA(Ala) + 55 tRNA(Arg) + 68 tRNA(Asn) + 65 tRNA(Asp) + 6 tRNA(Cys) + 39 tRNA(Gln) + 90 tRNA(Glu) + 60 tRNA(Gly) + 26 tRNA(His) + 73 tRNA(Ile) + 99 tRNA(Leu) + 99 tRNA(Lys) + 24 tRNA(Met) + 64 tRNA(Phe) + 54 tRNA(Pro) + 109 tRNA(Ser) + 66 tRNA(Thr) + 17 tRNA(Trp) + 39 tRNA(Tyr) + 74 tRNA(Val) + YLR189C_peptide  (cytoplasm)

18776. r_YLR201C_peptide_translation
   1046 H2O + 523 ATP + 523 GTP + 13 Ala-tRNA(Ala) + 12 Arg-tRNA(Arg) + 10 Asn-tRNA(Asn) + 9 Asp-tRNA(Asp) + 2 Cys-tRNA(Cys) + 7 Gln-tRNA(Gln) + 18 Glu-tRNA(Glu) + 11 Gly-tRNA(Gly) + 12 His-tRNA(His) + 14 Ile-tRNA(Ile) + 30 Leu-tRNA(Leu) + 19 Lys-tRNA(Lys) + 10 Met-tRNA(Met) + 14 Phe-tRNA(Phe) + 14 Pro-tRNA(Pro) + 27 Ser-tRNA(Ser) + 13 Thr-tRNA(Thr) + 2 Trp-tRNA(Trp) + 13 Tyr-tRNA(Tyr) + 11 Val-tRNA(Val) => 1046 H+ + 1046 phosphate + 523 ADP + 523 GDP + 13 tRNA(Ala) + 12 tRNA(Arg) + 10 tRNA(Asn) + 9 tRNA(Asp) + 2 tRNA(Cys) + 7 tRNA(Gln) + 18 tRNA(Glu) + 11 tRNA(Gly) + 12 tRNA(His) + 14 tRNA(Ile) + 30 tRNA(Leu) + 19 tRNA(Lys) + 10 tRNA(Met) + 14 tRNA(Phe) + 14 tRNA(Pro) + 27 tRNA(Ser) + 13 tRNA(Thr) + 2 tRNA(Trp) + 13 tRNA(Tyr) + 11 tRNA(Val) + YLR201C_peptide  (cytoplasm)

18777. r_YLR209C_peptide_translation
   1250 H2O + 625 ATP + 625 GTP + 23 Ala-tRNA(Ala) + 14 Arg-tRNA(Arg) + 17 Asn-tRNA(Asn) + 13 Asp-tRNA(Asp) + 5 Cys-tRNA(Cys) + 7 Gln-tRNA(Gln) + 17 Glu-tRNA(Glu) + 28 Gly-tRNA(Gly) + 10 His-tRNA(His) + 19 Ile-tRNA(Ile) + 33 Leu-tRNA(Leu) + 15 Lys-tRNA(Lys) + 11 Met-tRNA(Met) + 10 Phe-tRNA(Phe) + 21 Pro-tRNA(Pro) + 19 Ser-tRNA(Ser) + 20 Thr-tRNA(Thr) + 2 Trp-tRNA(Trp) + 7 Tyr-tRNA(Tyr) + 21 Val-tRNA(Val) => 1250 H+ + 1250 phosphate + 625 ADP + 625 GDP + 23 tRNA(Ala) + 14 tRNA(Arg) + 17 tRNA(Asn) + 13 tRNA(Asp) + 5 tRNA(Cys) + 7 tRNA(Gln) + 17 tRNA(Glu) + 28 tRNA(Gly) + 10 tRNA(His) + 19 tRNA(Ile) + 33 tRNA(Leu) + 15 tRNA(Lys) + 11 tRNA(Met) + 10 tRNA(Phe) + 21 tRNA(Pro) + 19 tRNA(Ser) + 20 tRNA(Thr) + 2 tRNA(Trp) + 7 tRNA(Tyr) + 21 tRNA(Val) + YLR209C_peptide  (cytoplasm)

18778. r_YLR214W_peptide_translation
   2750 H2O + 1375 ATP + 1375 GTP + 41 Ala-tRNA(Ala) + 31 Arg-tRNA(Arg) + 37 Asn-tRNA(Asn) + 23 Asp-tRNA(Asp) + 17 Cys-tRNA(Cys) + 15 Gln-tRNA(Gln) + 30 Glu-tRNA(Glu) + 30 Gly-tRNA(Gly) + 16 His-tRNA(His) + 48 Ile-tRNA(Ile) + 64 Leu-tRNA(Leu) + 47 Lys-tRNA(Lys) + 20 Met-tRNA(Met) + 46 Phe-tRNA(Phe) + 22 Pro-tRNA(Pro) + 62 Ser-tRNA(Ser) + 37 Thr-tRNA(Thr) + 16 Trp-tRNA(Trp) + 33 Tyr-tRNA(Tyr) + 52 Val-tRNA(Val) => 2750 H+ + 2750 phosphate + 1375 ADP + 1375 GDP + 41 tRNA(Ala) + 31 tRNA(Arg) + 37 tRNA(Asn) + 23 tRNA(Asp) + 17 tRNA(Cys) + 15 tRNA(Gln) + 30 tRNA(Glu) + 30 tRNA(Gly) + 16 tRNA(His) + 48 tRNA(Ile) + 64 tRNA(Leu) + 47 tRNA(Lys) + 20 tRNA(Met) + 46 tRNA(Phe) + 22 tRNA(Pro) + 62 tRNA(Ser) + 37 tRNA(Thr) + 16 tRNA(Trp) + 33 tRNA(Tyr) + 52 tRNA(Val) + YLR214W_peptide  (cytoplasm)

18779. r_YLR231C_peptide_translation
   1818 H2O + 909 ATP + 909 GTP + 30 Ala-tRNA(Ala) + 17 Arg-tRNA(Arg) + 22 Asn-tRNA(Asn) + 27 Asp-tRNA(Asp) + 7 Cys-tRNA(Cys) + 13 Gln-tRNA(Gln) + 32 Glu-tRNA(Glu) + 29 Gly-tRNA(Gly) + 12 His-tRNA(His) + 27 Ile-tRNA(Ile) + 49 Leu-tRNA(Leu) + 24 Lys-tRNA(Lys) + 9 Met-tRNA(Met) + 24 Phe-tRNA(Phe) + 30 Pro-tRNA(Pro) + 30 Ser-tRNA(Ser) + 21 Thr-tRNA(Thr) + 7 Trp-tRNA(Trp) + 19 Tyr-tRNA(Tyr) + 25 Val-tRNA(Val) => 1818 H+ + 1818 phosphate + 909 ADP + 909 GDP + 30 tRNA(Ala) + 17 tRNA(Arg) + 22 tRNA(Asn) + 27 tRNA(Asp) + 7 tRNA(Cys) + 13 tRNA(Gln) + 32 tRNA(Glu) + 29 tRNA(Gly) + 12 tRNA(His) + 27 tRNA(Ile) + 49 tRNA(Leu) + 24 tRNA(Lys) + 9 tRNA(Met) + 24 tRNA(Phe) + 30 tRNA(Pro) + 30 tRNA(Ser) + 21 tRNA(Thr) + 7 tRNA(Trp) + 19 tRNA(Tyr) + 25 tRNA(Val) + YLR231C_peptide  (cytoplasm)

18780. r_YLR237W_peptide_translation
   2398 H2O + 1199 ATP + 1199 GTP + 42 Ala-tRNA(Ala) + 14 Arg-tRNA(Arg) + 27 Asn-tRNA(Asn) + 19 Asp-tRNA(Asp) + 13 Cys-tRNA(Cys) + 9 Gln-tRNA(Gln) + 23 Glu-tRNA(Glu) + 50 Gly-tRNA(Gly) + 12 His-tRNA(His) + 44 Ile-tRNA(Ile) + 44 Leu-tRNA(Leu) + 26 Lys-tRNA(Lys) + 21 Met-tRNA(Met) + 45 Phe-tRNA(Phe) + 20 Pro-tRNA(Pro) + 60 Ser-tRNA(Ser) + 40 Thr-tRNA(Thr) + 21 Trp-tRNA(Trp) + 31 Tyr-tRNA(Tyr) + 38 Val-tRNA(Val) => 2398 H+ + 2398 phosphate + 1199 ADP + 1199 GDP + 42 tRNA(Ala) + 14 tRNA(Arg) + 27 tRNA(Asn) + 19 tRNA(Asp) + 13 tRNA(Cys) + 9 tRNA(Gln) + 23 tRNA(Glu) + 50 tRNA(Gly) + 12 tRNA(His) + 44 tRNA(Ile) + 44 tRNA(Leu) + 26 tRNA(Lys) + 21 tRNA(Met) + 45 tRNA(Phe) + 20 tRNA(Pro) + 60 tRNA(Ser) + 40 tRNA(Thr) + 21 tRNA(Trp) + 31 tRNA(Tyr) + 38 tRNA(Val) + YLR237W_peptide  (cytoplasm)

18781. r_YLR239C_peptide_translation
   1318 H2O + 659 ATP + 659 GTP + 15 Ala-tRNA(Ala) + 17 Arg-tRNA(Arg) + 17 Asn-tRNA(Asn) + 17 Asp-tRNA(Asp) + 8 Cys-tRNA(Cys) + 19 Gln-tRNA(Gln) + 18 Glu-tRNA(Glu) + 14 Gly-tRNA(Gly) + 5 His-tRNA(His) + 29 Ile-tRNA(Ile) + 23 Leu-tRNA(Leu) + 30 Lys-tRNA(Lys) + 13 Met-tRNA(Met) + 13 Phe-tRNA(Phe) + 15 Pro-tRNA(Pro) + 17 Ser-tRNA(Ser) + 30 Thr-tRNA(Thr) + Trp-tRNA(Trp) + 6 Tyr-tRNA(Tyr) + 22 Val-tRNA(Val) => 1318 H+ + 1318 phosphate + 659 ADP + 659 GDP + 15 tRNA(Ala) + 17 tRNA(Arg) + 17 tRNA(Asn) + 17 tRNA(Asp) + 8 tRNA(Cys) + 19 tRNA(Gln) + 18 tRNA(Glu) + 14 tRNA(Gly) + 5 tRNA(His) + 29 tRNA(Ile) + 23 tRNA(Leu) + 30 tRNA(Lys) + 13 tRNA(Met) + 13 tRNA(Phe) + 15 tRNA(Pro) + 17 tRNA(Ser) + 30 tRNA(Thr) + tRNA(Trp) + 6 tRNA(Tyr) + 22 tRNA(Val) + YLR239C_peptide  (cytoplasm)

18782. r_YLR240W_peptide_translation
   3506 H2O + 1753 ATP + 1753 GTP + 29 Ala-tRNA(Ala) + 44 Arg-tRNA(Arg) + 58 Asn-tRNA(Asn) + 54 Asp-tRNA(Asp) + 11 Cys-tRNA(Cys) + 29 Gln-tRNA(Gln) + 54 Glu-tRNA(Glu) + 31 Gly-tRNA(Gly) + 16 His-tRNA(His) + 61 Ile-tRNA(Ile) + 121 Leu-tRNA(Leu) + 66 Lys-tRNA(Lys) + 15 Met-tRNA(Met) + 39 Phe-tRNA(Phe) + 49 Pro-tRNA(Pro) + 66 Ser-tRNA(Ser) + 44 Thr-tRNA(Thr) + 11 Trp-tRNA(Trp) + 31 Tyr-tRNA(Tyr) + 47 Val-tRNA(Val) => 3506 H+ + 3506 phosphate + 1753 ADP + 1753 GDP + 29 tRNA(Ala) + 44 tRNA(Arg) + 58 tRNA(Asn) + 54 tRNA(Asp) + 11 tRNA(Cys) + 29 tRNA(Gln) + 54 tRNA(Glu) + 31 tRNA(Gly) + 16 tRNA(His) + 61 tRNA(Ile) + 121 tRNA(Leu) + 66 tRNA(Lys) + 15 tRNA(Met) + 39 tRNA(Phe) + 49 tRNA(Pro) + 66 tRNA(Ser) + 44 tRNA(Thr) + 11 tRNA(Trp) + 31 tRNA(Tyr) + 47 tRNA(Val) + YLR240W_peptide  (cytoplasm)

18783. r_YLR242C_peptide_translation
   1290 H2O + 645 ATP + 645 GTP + 10 Ala-tRNA(Ala) + 9 Arg-tRNA(Arg) + 17 Asn-tRNA(Asn) + 14 Asp-tRNA(Asp) + 8 Cys-tRNA(Cys) + 8 Gln-tRNA(Gln) + 9 Glu-tRNA(Glu) + 4 Gly-tRNA(Gly) + 7 His-tRNA(His) + 33 Ile-tRNA(Ile) + 50 Leu-tRNA(Leu) + 25 Lys-tRNA(Lys) + 8 Met-tRNA(Met) + 18 Phe-tRNA(Phe) + 9 Pro-tRNA(Pro) + 25 Ser-tRNA(Ser) + 16 Thr-tRNA(Thr) + 9 Trp-tRNA(Trp) + 24 Tyr-tRNA(Tyr) + 19 Val-tRNA(Val) => 1290 H+ + 1290 phosphate + 645 ADP + 645 GDP + 10 tRNA(Ala) + 9 tRNA(Arg) + 17 tRNA(Asn) + 14 tRNA(Asp) + 8 tRNA(Cys) + 8 tRNA(Gln) + 9 tRNA(Glu) + 4 tRNA(Gly) + 7 tRNA(His) + 33 tRNA(Ile) + 50 tRNA(Leu) + 25 tRNA(Lys) + 8 tRNA(Met) + 18 tRNA(Phe) + 9 tRNA(Pro) + 25 tRNA(Ser) + 16 tRNA(Thr) + 9 tRNA(Trp) + 24 tRNA(Tyr) + 19 tRNA(Val) + YLR242C_peptide  (cytoplasm)

18784. r_YLR244C_peptide_translation
   1554 H2O + 777 ATP + 777 GTP + 21 Ala-tRNA(Ala) + 15 Arg-tRNA(Arg) + 20 Asn-tRNA(Asn) + 20 Asp-tRNA(Asp) + 14 Cys-tRNA(Cys) + 11 Gln-tRNA(Gln) + 25 Glu-tRNA(Glu) + 26 Gly-tRNA(Gly) + 14 His-tRNA(His) + 22 Ile-tRNA(Ile) + 24 Leu-tRNA(Leu) + 33 Lys-tRNA(Lys) + 9 Met-tRNA(Met) + 9 Phe-tRNA(Phe) + 25 Pro-tRNA(Pro) + 22 Ser-tRNA(Ser) + 33 Thr-tRNA(Thr) + 4 Trp-tRNA(Trp) + 18 Tyr-tRNA(Tyr) + 23 Val-tRNA(Val) => 1554 H+ + 1554 phosphate + 777 ADP + 777 GDP + 21 tRNA(Ala) + 15 tRNA(Arg) + 20 tRNA(Asn) + 20 tRNA(Asp) + 14 tRNA(Cys) + 11 tRNA(Gln) + 25 tRNA(Glu) + 26 tRNA(Gly) + 14 tRNA(His) + 22 tRNA(Ile) + 24 tRNA(Leu) + 33 tRNA(Lys) + 9 tRNA(Met) + 9 tRNA(Phe) + 25 tRNA(Pro) + 22 tRNA(Ser) + 33 tRNA(Thr) + 4 tRNA(Trp) + 18 tRNA(Tyr) + 23 tRNA(Val) + YLR244C_peptide  (cytoplasm)

18785. r_YLR245C_peptide_translation
   574 H2O + 287 ATP + 287 GTP + 10 Ala-tRNA(Ala) + 7 Arg-tRNA(Arg) + 8 Asn-tRNA(Asn) + 5 Asp-tRNA(Asp) + 9 Cys-tRNA(Cys) + 4 Gln-tRNA(Gln) + 8 Glu-tRNA(Glu) + 11 Gly-tRNA(Gly) + 3 His-tRNA(His) + 8 Ile-tRNA(Ile) + 10 Leu-tRNA(Leu) + 6 Lys-tRNA(Lys) + 9 Met-tRNA(Met) + 6 Phe-tRNA(Phe) + 5 Pro-tRNA(Pro) + 14 Ser-tRNA(Ser) + 4 Thr-tRNA(Thr) + Trp-tRNA(Trp) + 3 Tyr-tRNA(Tyr) + 12 Val-tRNA(Val) => 574 H+ + 574 phosphate + 287 ADP + 287 GDP + 10 tRNA(Ala) + 7 tRNA(Arg) + 8 tRNA(Asn) + 5 tRNA(Asp) + 9 tRNA(Cys) + 4 tRNA(Gln) + 8 tRNA(Glu) + 11 tRNA(Gly) + 3 tRNA(His) + 8 tRNA(Ile) + 10 tRNA(Leu) + 6 tRNA(Lys) + 9 tRNA(Met) + 6 tRNA(Phe) + 5 tRNA(Pro) + 14 tRNA(Ser) + 4 tRNA(Thr) + tRNA(Trp) + 3 tRNA(Tyr) + 12 tRNA(Val) + YLR245C_peptide  (cytoplasm)

18786. r_YLR258W_peptide_translation
   2826 H2O + 1413 ATP + 1413 GTP + 52 Ala-tRNA(Ala) + 44 Arg-tRNA(Arg) + 36 Asn-tRNA(Asn) + 52 Asp-tRNA(Asp) + 7 Cys-tRNA(Cys) + 20 Gln-tRNA(Gln) + 44 Glu-tRNA(Glu) + 46 Gly-tRNA(Gly) + 24 His-tRNA(His) + 34 Ile-tRNA(Ile) + 70 Leu-tRNA(Leu) + 37 Lys-tRNA(Lys) + 15 Met-tRNA(Met) + 36 Phe-tRNA(Phe) + 31 Pro-tRNA(Pro) + 35 Ser-tRNA(Ser) + 34 Thr-tRNA(Thr) + 8 Trp-tRNA(Trp) + 29 Tyr-tRNA(Tyr) + 52 Val-tRNA(Val) => 2826 H+ + 2826 phosphate + 1413 ADP + 1413 GDP + 52 tRNA(Ala) + 44 tRNA(Arg) + 36 tRNA(Asn) + 52 tRNA(Asp) + 7 tRNA(Cys) + 20 tRNA(Gln) + 44 tRNA(Glu) + 46 tRNA(Gly) + 24 tRNA(His) + 34 tRNA(Ile) + 70 tRNA(Leu) + 37 tRNA(Lys) + 15 tRNA(Met) + 36 tRNA(Phe) + 31 tRNA(Pro) + 35 tRNA(Ser) + 34 tRNA(Thr) + 8 tRNA(Trp) + 29 tRNA(Tyr) + 52 tRNA(Val) + YLR258W_peptide  (cytoplasm)

18787. r_YLR260W_peptide_translation
   2754 H2O + 1377 ATP + 1377 GTP + 37 Ala-tRNA(Ala) + 37 Arg-tRNA(Arg) + 38 Asn-tRNA(Asn) + 50 Asp-tRNA(Asp) + 13 Cys-tRNA(Cys) + 13 Gln-tRNA(Gln) + 46 Glu-tRNA(Glu) + 29 Gly-tRNA(Gly) + 17 His-tRNA(His) + 52 Ile-tRNA(Ile) + 55 Leu-tRNA(Leu) + 54 Lys-tRNA(Lys) + 17 Met-tRNA(Met) + 21 Phe-tRNA(Phe) + 37 Pro-tRNA(Pro) + 78 Ser-tRNA(Ser) + 38 Thr-tRNA(Thr) + 3 Trp-tRNA(Trp) + 29 Tyr-tRNA(Tyr) + 24 Val-tRNA(Val) => 2754 H+ + 2754 phosphate + 1377 ADP + 1377 GDP + 37 tRNA(Ala) + 37 tRNA(Arg) + 38 tRNA(Asn) + 50 tRNA(Asp) + 13 tRNA(Cys) + 13 tRNA(Gln) + 46 tRNA(Glu) + 29 tRNA(Gly) + 17 tRNA(His) + 52 tRNA(Ile) + 55 tRNA(Leu) + 54 tRNA(Lys) + 17 tRNA(Met) + 21 tRNA(Phe) + 37 tRNA(Pro) + 78 tRNA(Ser) + 38 tRNA(Thr) + 3 tRNA(Trp) + 29 tRNA(Tyr) + 24 tRNA(Val) + YLR260W_peptide  (cytoplasm)

18788. r_YLR284C_peptide_translation
   1126 H2O + 563 ATP + 563 GTP + 17 Ala-tRNA(Ala) + 11 Arg-tRNA(Arg) + 22 Asn-tRNA(Asn) + 13 Asp-tRNA(Asp) + 6 Cys-tRNA(Cys) + 6 Gln-tRNA(Gln) + 18 Glu-tRNA(Glu) + 18 Gly-tRNA(Gly) + 4 His-tRNA(His) + 18 Ile-tRNA(Ile) + 30 Leu-tRNA(Leu) + 23 Lys-tRNA(Lys) + 7 Met-tRNA(Met) + 17 Phe-tRNA(Phe) + 10 Pro-tRNA(Pro) + 21 Ser-tRNA(Ser) + 10 Thr-tRNA(Thr) + 2 Trp-tRNA(Trp) + 13 Tyr-tRNA(Tyr) + 15 Val-tRNA(Val) => 1126 H+ + 1126 phosphate + 563 ADP + 563 GDP + 17 tRNA(Ala) + 11 tRNA(Arg) + 22 tRNA(Asn) + 13 tRNA(Asp) + 6 tRNA(Cys) + 6 tRNA(Gln) + 18 tRNA(Glu) + 18 tRNA(Gly) + 4 tRNA(His) + 18 tRNA(Ile) + 30 tRNA(Leu) + 23 tRNA(Lys) + 7 tRNA(Met) + 17 tRNA(Phe) + 10 tRNA(Pro) + 21 tRNA(Ser) + 10 tRNA(Thr) + 2 tRNA(Trp) + 13 tRNA(Tyr) + 15 tRNA(Val) + YLR284C_peptide  (cytoplasm)

18789. r_YLR285W_peptide_translation
   1050 H2O + 525 ATP + 525 GTP + 16 Ala-tRNA(Ala) + 5 Arg-tRNA(Arg) + 15 Asn-tRNA(Asn) + 17 Asp-tRNA(Asp) + Cys-tRNA(Cys) + 6 Gln-tRNA(Gln) + 24 Glu-tRNA(Glu) + 13 Gly-tRNA(Gly) + 12 His-tRNA(His) + 15 Ile-tRNA(Ile) + 32 Leu-tRNA(Leu) + 18 Lys-tRNA(Lys) + 6 Met-tRNA(Met) + 11 Phe-tRNA(Phe) + 17 Pro-tRNA(Pro) + 15 Ser-tRNA(Ser) + 11 Thr-tRNA(Thr) + 4 Trp-tRNA(Trp) + 9 Tyr-tRNA(Tyr) + 15 Val-tRNA(Val) => 1050 H+ + 1050 phosphate + 525 ADP + 525 GDP + 16 tRNA(Ala) + 5 tRNA(Arg) + 15 tRNA(Asn) + 17 tRNA(Asp) + tRNA(Cys) + 6 tRNA(Gln) + 24 tRNA(Glu) + 13 tRNA(Gly) + 12 tRNA(His) + 15 tRNA(Ile) + 32 tRNA(Leu) + 18 tRNA(Lys) + 6 tRNA(Met) + 11 tRNA(Phe) + 17 tRNA(Pro) + 15 tRNA(Ser) + 11 tRNA(Thr) + 4 tRNA(Trp) + 9 tRNA(Tyr) + 15 tRNA(Val) + YLR285W_peptide  (cytoplasm)

18790. r_YLR286C_peptide_translation
   2254 H2O + 1127 ATP + 1127 GTP + 58 Ala-tRNA(Ala) + 4 Arg-tRNA(Arg) + 23 Asn-tRNA(Asn) + 27 Asp-tRNA(Asp) + 12 Cys-tRNA(Cys) + 25 Gln-tRNA(Gln) + 21 Glu-tRNA(Glu) + 32 Gly-tRNA(Gly) + 2 His-tRNA(His) + 23 Ile-tRNA(Ile) + 51 Leu-tRNA(Leu) + 22 Lys-tRNA(Lys) + 4 Met-tRNA(Met) + 25 Phe-tRNA(Phe) + 14 Pro-tRNA(Pro) + 94 Ser-tRNA(Ser) + 81 Thr-tRNA(Thr) + 6 Trp-tRNA(Trp) + 20 Tyr-tRNA(Tyr) + 19 Val-tRNA(Val) => 2254 H+ + 2254 phosphate + 1127 ADP + 1127 GDP + 58 tRNA(Ala) + 4 tRNA(Arg) + 23 tRNA(Asn) + 27 tRNA(Asp) + 12 tRNA(Cys) + 25 tRNA(Gln) + 21 tRNA(Glu) + 32 tRNA(Gly) + 2 tRNA(His) + 23 tRNA(Ile) + 51 tRNA(Leu) + 22 tRNA(Lys) + 4 tRNA(Met) + 25 tRNA(Phe) + 14 tRNA(Pro) + 94 tRNA(Ser) + 81 tRNA(Thr) + 6 tRNA(Trp) + 20 tRNA(Tyr) + 19 tRNA(Val) + YLR286C_peptide  (cytoplasm)

18791. r_YLR295C_peptide_translation
   502 H2O + 251 ATP + 251 GTP + 9 Ala-tRNA(Ala) + 6 Arg-tRNA(Arg) + 8 Asn-tRNA(Asn) + 6 Asp-tRNA(Asp) + Cys-tRNA(Cys) + 5 Gln-tRNA(Gln) + 17 Glu-tRNA(Glu) + 3 Gly-tRNA(Gly) + 2 His-tRNA(His) + 5 Ile-tRNA(Ile) + 16 Leu-tRNA(Leu) + 7 Lys-tRNA(Lys) + 2 Met-tRNA(Met) + 2 Phe-tRNA(Phe) + 10 Pro-tRNA(Pro) + 7 Ser-tRNA(Ser) + 8 Thr-tRNA(Thr) + 2 Trp-tRNA(Trp) + 3 Tyr-tRNA(Tyr) + 6 Val-tRNA(Val) => 502 H+ + 502 phosphate + 251 ADP + 251 GDP + 9 tRNA(Ala) + 6 tRNA(Arg) + 8 tRNA(Asn) + 6 tRNA(Asp) + tRNA(Cys) + 5 tRNA(Gln) + 17 tRNA(Glu) + 3 tRNA(Gly) + 2 tRNA(His) + 5 tRNA(Ile) + 16 tRNA(Leu) + 7 tRNA(Lys) + 2 tRNA(Met) + 2 tRNA(Phe) + 10 tRNA(Pro) + 7 tRNA(Ser) + 8 tRNA(Thr) + 2 tRNA(Trp) + 3 tRNA(Tyr) + 6 tRNA(Val) + YLR295C_peptide  (cytoplasm)

18792. r_YLR299W_peptide_translation
   2646 H2O + 1323 ATP + 1323 GTP + 40 Ala-tRNA(Ala) + 26 Arg-tRNA(Arg) + 36 Asn-tRNA(Asn) + 46 Asp-tRNA(Asp) + 6 Cys-tRNA(Cys) + 13 Gln-tRNA(Gln) + 36 Glu-tRNA(Glu) + 51 Gly-tRNA(Gly) + 18 His-tRNA(His) + 39 Ile-tRNA(Ile) + 70 Leu-tRNA(Leu) + 39 Lys-tRNA(Lys) + 22 Met-tRNA(Met) + 27 Phe-tRNA(Phe) + 31 Pro-tRNA(Pro) + 55 Ser-tRNA(Ser) + 33 Thr-tRNA(Thr) + 11 Trp-tRNA(Trp) + 18 Tyr-tRNA(Tyr) + 44 Val-tRNA(Val) => 2646 H+ + 2646 phosphate + 1323 ADP + 1323 GDP + 40 tRNA(Ala) + 26 tRNA(Arg) + 36 tRNA(Asn) + 46 tRNA(Asp) + 6 tRNA(Cys) + 13 tRNA(Gln) + 36 tRNA(Glu) + 51 tRNA(Gly) + 18 tRNA(His) + 39 tRNA(Ile) + 70 tRNA(Leu) + 39 tRNA(Lys) + 22 tRNA(Met) + 27 tRNA(Phe) + 31 tRNA(Pro) + 55 tRNA(Ser) + 33 tRNA(Thr) + 11 tRNA(Trp) + 18 tRNA(Tyr) + 44 tRNA(Val) + YLR299W_peptide  (cytoplasm)

18793. r_YLR300W_peptide_translation
   1798 H2O + 899 ATP + 899 GTP + 27 Ala-tRNA(Ala) + 17 Arg-tRNA(Arg) + 28 Asn-tRNA(Asn) + 38 Asp-tRNA(Asp) + 8 Cys-tRNA(Cys) + 19 Gln-tRNA(Gln) + 27 Glu-tRNA(Glu) + 31 Gly-tRNA(Gly) + 11 His-tRNA(His) + 25 Ile-tRNA(Ile) + 41 Leu-tRNA(Leu) + 17 Lys-tRNA(Lys) + 7 Met-tRNA(Met) + 18 Phe-tRNA(Phe) + 16 Pro-tRNA(Pro) + 32 Ser-tRNA(Ser) + 22 Thr-tRNA(Thr) + 15 Trp-tRNA(Trp) + 27 Tyr-tRNA(Tyr) + 23 Val-tRNA(Val) => 1798 H+ + 1798 phosphate + 899 ADP + 899 GDP + 27 tRNA(Ala) + 17 tRNA(Arg) + 28 tRNA(Asn) + 38 tRNA(Asp) + 8 tRNA(Cys) + 19 tRNA(Gln) + 27 tRNA(Glu) + 31 tRNA(Gly) + 11 tRNA(His) + 25 tRNA(Ile) + 41 tRNA(Leu) + 17 tRNA(Lys) + 7 tRNA(Met) + 18 tRNA(Phe) + 16 tRNA(Pro) + 32 tRNA(Ser) + 22 tRNA(Thr) + 15 tRNA(Trp) + 27 tRNA(Tyr) + 23 tRNA(Val) + YLR300W_peptide  (cytoplasm)

18794. r_YLR303W_peptide_translation
   1782 H2O + 891 ATP + 891 GTP + 39 Ala-tRNA(Ala) + 12 Arg-tRNA(Arg) + 22 Asn-tRNA(Asn) + 21 Asp-tRNA(Asp) + Cys-tRNA(Cys) + 18 Gln-tRNA(Gln) + 27 Glu-tRNA(Glu) + 42 Gly-tRNA(Gly) + 16 His-tRNA(His) + 24 Ile-tRNA(Ile) + 35 Leu-tRNA(Leu) + 27 Lys-tRNA(Lys) + 3 Met-tRNA(Met) + 26 Phe-tRNA(Phe) + 22 Pro-tRNA(Pro) + 29 Ser-tRNA(Ser) + 24 Thr-tRNA(Thr) + 4 Trp-tRNA(Trp) + 20 Tyr-tRNA(Tyr) + 33 Val-tRNA(Val) => 1782 H+ + 1782 phosphate + 891 ADP + 891 GDP + 39 tRNA(Ala) + 12 tRNA(Arg) + 22 tRNA(Asn) + 21 tRNA(Asp) + tRNA(Cys) + 18 tRNA(Gln) + 27 tRNA(Glu) + 42 tRNA(Gly) + 16 tRNA(His) + 24 tRNA(Ile) + 35 tRNA(Leu) + 27 tRNA(Lys) + 3 tRNA(Met) + 26 tRNA(Phe) + 22 tRNA(Pro) + 29 tRNA(Ser) + 24 tRNA(Thr) + 4 tRNA(Trp) + 20 tRNA(Tyr) + 33 tRNA(Val) + YLR303W_peptide  (cytoplasm)

18795. r_YLR304C_peptide_translation
   3118 H2O + 1559 ATP + 1559 GTP + 67 Ala-tRNA(Ala) + 33 Arg-tRNA(Arg) + 42 Asn-tRNA(Asn) + 57 Asp-tRNA(Asp) + 7 Cys-tRNA(Cys) + 22 Gln-tRNA(Gln) + 37 Glu-tRNA(Glu) + 70 Gly-tRNA(Gly) + 17 His-tRNA(His) + 52 Ile-tRNA(Ile) + 61 Leu-tRNA(Leu) + 64 Lys-tRNA(Lys) + 17 Met-tRNA(Met) + 28 Phe-tRNA(Phe) + 42 Pro-tRNA(Pro) + 37 Ser-tRNA(Ser) + 47 Thr-tRNA(Thr) + 10 Trp-tRNA(Trp) + 23 Tyr-tRNA(Tyr) + 46 Val-tRNA(Val) => 3118 H+ + 3118 phosphate + 1559 ADP + 1559 GDP + 67 tRNA(Ala) + 33 tRNA(Arg) + 42 tRNA(Asn) + 57 tRNA(Asp) + 7 tRNA(Cys) + 22 tRNA(Gln) + 37 tRNA(Glu) + 70 tRNA(Gly) + 17 tRNA(His) + 52 tRNA(Ile) + 61 tRNA(Leu) + 64 tRNA(Lys) + 17 tRNA(Met) + 28 tRNA(Phe) + 42 tRNA(Pro) + 37 tRNA(Ser) + 47 tRNA(Thr) + 10 tRNA(Trp) + 23 tRNA(Tyr) + 46 tRNA(Val) + YLR304C_peptide  (cytoplasm)

18796. r_YLR305C_peptide_translation
   7606 H2O + 3803 ATP + 3803 GTP + 121 Ala-tRNA(Ala) + 75 Arg-tRNA(Arg) + 90 Asn-tRNA(Asn) + 99 Asp-tRNA(Asp) + 28 Cys-tRNA(Cys) + 66 Gln-tRNA(Gln) + 104 Glu-tRNA(Glu) + 80 Gly-tRNA(Gly) + 44 His-tRNA(His) + 147 Ile-tRNA(Ile) + 227 Leu-tRNA(Leu) + 127 Lys-tRNA(Lys) + 36 Met-tRNA(Met) + 107 Phe-tRNA(Phe) + 71 Pro-tRNA(Pro) + 177 Ser-tRNA(Ser) + 123 Thr-tRNA(Thr) + 16 Trp-tRNA(Trp) + 69 Tyr-tRNA(Tyr) + 94 Val-tRNA(Val) => 7606 H+ + 7606 phosphate + 3803 ADP + 3803 GDP + 121 tRNA(Ala) + 75 tRNA(Arg) + 90 tRNA(Asn) + 99 tRNA(Asp) + 28 tRNA(Cys) + 66 tRNA(Gln) + 104 tRNA(Glu) + 80 tRNA(Gly) + 44 tRNA(His) + 147 tRNA(Ile) + 227 tRNA(Leu) + 127 tRNA(Lys) + 36 tRNA(Met) + 107 tRNA(Phe) + 71 tRNA(Pro) + 177 tRNA(Ser) + 123 tRNA(Thr) + 16 tRNA(Trp) + 69 tRNA(Tyr) + 94 tRNA(Val) + YLR305C_peptide  (cytoplasm)

18797. r_YLR307W_peptide_translation
   1210 H2O + 605 ATP + 605 GTP + 15 Ala-tRNA(Ala) + 13 Arg-tRNA(Arg) + 14 Asn-tRNA(Asn) + 23 Asp-tRNA(Asp) + 7 Cys-tRNA(Cys) + 11 Gln-tRNA(Gln) + 21 Glu-tRNA(Glu) + 17 Gly-tRNA(Gly) + 6 His-tRNA(His) + 26 Ile-tRNA(Ile) + 27 Leu-tRNA(Leu) + 14 Lys-tRNA(Lys) + 6 Met-tRNA(Met) + 17 Phe-tRNA(Phe) + 16 Pro-tRNA(Pro) + 12 Ser-tRNA(Ser) + 24 Thr-tRNA(Thr) + 8 Trp-tRNA(Trp) + 11 Tyr-tRNA(Tyr) + 14 Val-tRNA(Val) => 1210 H+ + 1210 phosphate + 605 ADP + 605 GDP + 15 tRNA(Ala) + 13 tRNA(Arg) + 14 tRNA(Asn) + 23 tRNA(Asp) + 7 tRNA(Cys) + 11 tRNA(Gln) + 21 tRNA(Glu) + 17 tRNA(Gly) + 6 tRNA(His) + 26 tRNA(Ile) + 27 tRNA(Leu) + 14 tRNA(Lys) + 6 tRNA(Met) + 17 tRNA(Phe) + 16 tRNA(Pro) + 12 tRNA(Ser) + 24 tRNA(Thr) + 8 tRNA(Trp) + 11 tRNA(Tyr) + 14 tRNA(Val) + YLR307W_peptide  (cytoplasm)

18798. r_YLR308W_peptide_translation
   1254 H2O + 627 ATP + 627 GTP + 13 Ala-tRNA(Ala) + 10 Arg-tRNA(Arg) + 16 Asn-tRNA(Asn) + 28 Asp-tRNA(Asp) + 8 Cys-tRNA(Cys) + 17 Gln-tRNA(Gln) + 14 Glu-tRNA(Glu) + 16 Gly-tRNA(Gly) + 14 His-tRNA(His) + 26 Ile-tRNA(Ile) + 28 Leu-tRNA(Leu) + 15 Lys-tRNA(Lys) + 4 Met-tRNA(Met) + 15 Phe-tRNA(Phe) + 15 Pro-tRNA(Pro) + 22 Ser-tRNA(Ser) + 20 Thr-tRNA(Thr) + 9 Trp-tRNA(Trp) + 8 Tyr-tRNA(Tyr) + 15 Val-tRNA(Val) => 1254 H+ + 1254 phosphate + 627 ADP + 627 GDP + 13 tRNA(Ala) + 10 tRNA(Arg) + 16 tRNA(Asn) + 28 tRNA(Asp) + 8 tRNA(Cys) + 17 tRNA(Gln) + 14 tRNA(Glu) + 16 tRNA(Gly) + 14 tRNA(His) + 26 tRNA(Ile) + 28 tRNA(Leu) + 15 tRNA(Lys) + 4 tRNA(Met) + 15 tRNA(Phe) + 15 tRNA(Pro) + 22 tRNA(Ser) + 20 tRNA(Thr) + 9 tRNA(Trp) + 8 tRNA(Tyr) + 15 tRNA(Val) + YLR308W_peptide  (cytoplasm)

18799. r_YLR328W_peptide_translation
   1610 H2O + 805 ATP + 805 GTP + 21 Ala-tRNA(Ala) + 25 Arg-tRNA(Arg) + 14 Asn-tRNA(Asn) + 28 Asp-tRNA(Asp) + 4 Cys-tRNA(Cys) + 15 Gln-tRNA(Gln) + 28 Glu-tRNA(Glu) + 19 Gly-tRNA(Gly) + 21 His-tRNA(His) + 30 Ile-tRNA(Ile) + 34 Leu-tRNA(Leu) + 25 Lys-tRNA(Lys) + 10 Met-tRNA(Met) + 11 Phe-tRNA(Phe) + 26 Pro-tRNA(Pro) + 33 Ser-tRNA(Ser) + 15 Thr-tRNA(Thr) + 3 Trp-tRNA(Trp) + 16 Tyr-tRNA(Tyr) + 24 Val-tRNA(Val) => 1610 H+ + 1610 phosphate + 805 ADP + 805 GDP + 21 tRNA(Ala) + 25 tRNA(Arg) + 14 tRNA(Asn) + 28 tRNA(Asp) + 4 tRNA(Cys) + 15 tRNA(Gln) + 28 tRNA(Glu) + 19 tRNA(Gly) + 21 tRNA(His) + 30 tRNA(Ile) + 34 tRNA(Leu) + 25 tRNA(Lys) + 10 tRNA(Met) + 11 tRNA(Phe) + 26 tRNA(Pro) + 33 tRNA(Ser) + 15 tRNA(Thr) + 3 tRNA(Trp) + 16 tRNA(Tyr) + 24 tRNA(Val) + YLR328W_peptide  (cytoplasm)

18800. r_YLR342W_peptide_translation
   7510 H2O + 3755 ATP + 3755 GTP + 138 Ala-tRNA(Ala) + 102 Arg-tRNA(Arg) + 77 Asn-tRNA(Asn) + 89 Asp-tRNA(Asp) + 33 Cys-tRNA(Cys) + 80 Gln-tRNA(Gln) + 100 Glu-tRNA(Glu) + 118 Gly-tRNA(Gly) + 43 His-tRNA(His) + 134 Ile-tRNA(Ile) + 175 Leu-tRNA(Leu) + 82 Lys-tRNA(Lys) + 56 Met-tRNA(Met) + 115 Phe-tRNA(Phe) + 86 Pro-tRNA(Pro) + 114 Ser-tRNA(Ser) + 102 Thr-tRNA(Thr) + 37 Trp-tRNA(Trp) + 99 Tyr-tRNA(Tyr) + 97 Val-tRNA(Val) => 7510 H+ + 7510 phosphate + 3755 ADP + 3755 GDP + 138 tRNA(Ala) + 102 tRNA(Arg) + 77 tRNA(Asn) + 89 tRNA(Asp) + 33 tRNA(Cys) + 80 tRNA(Gln) + 100 tRNA(Glu) + 118 tRNA(Gly) + 43 tRNA(His) + 134 tRNA(Ile) + 175 tRNA(Leu) + 82 tRNA(Lys) + 56 tRNA(Met) + 115 tRNA(Phe) + 86 tRNA(Pro) + 114 tRNA(Ser) + 102 tRNA(Thr) + 37 tRNA(Trp) + 99 tRNA(Tyr) + 97 tRNA(Val) + YLR342W_peptide  (cytoplasm)

18801. r_YLR345W_peptide_translation
   2042 H2O + 1021 ATP + 1021 GTP + 22 Ala-tRNA(Ala) + 27 Arg-tRNA(Arg) + 29 Asn-tRNA(Asn) + 32 Asp-tRNA(Asp) + 6 Cys-tRNA(Cys) + 16 Gln-tRNA(Gln) + 38 Glu-tRNA(Glu) + 24 Gly-tRNA(Gly) + 14 His-tRNA(His) + 35 Ile-tRNA(Ile) + 55 Leu-tRNA(Leu) + 35 Lys-tRNA(Lys) + 15 Met-tRNA(Met) + 21 Phe-tRNA(Phe) + 17 Pro-tRNA(Pro) + 39 Ser-tRNA(Ser) + 27 Thr-tRNA(Thr) + 3 Trp-tRNA(Trp) + 21 Tyr-tRNA(Tyr) + 34 Val-tRNA(Val) => 2042 H+ + 2042 phosphate + 1021 ADP + 1021 GDP + 22 tRNA(Ala) + 27 tRNA(Arg) + 29 tRNA(Asn) + 32 tRNA(Asp) + 6 tRNA(Cys) + 16 tRNA(Gln) + 38 tRNA(Glu) + 24 tRNA(Gly) + 14 tRNA(His) + 35 tRNA(Ile) + 55 tRNA(Leu) + 35 tRNA(Lys) + 15 tRNA(Met) + 21 tRNA(Phe) + 17 tRNA(Pro) + 39 tRNA(Ser) + 27 tRNA(Thr) + 3 tRNA(Trp) + 21 tRNA(Tyr) + 34 tRNA(Val) + YLR345W_peptide  (cytoplasm)

18802. r_YLR348C_peptide_translation
   1198 H2O + 599 ATP + 599 GTP + 30 Ala-tRNA(Ala) + 15 Arg-tRNA(Arg) + 14 Asn-tRNA(Asn) + 12 Asp-tRNA(Asp) + 3 Cys-tRNA(Cys) + 7 Gln-tRNA(Gln) + 10 Glu-tRNA(Glu) + 24 Gly-tRNA(Gly) + 4 His-tRNA(His) + 13 Ile-tRNA(Ile) + 31 Leu-tRNA(Leu) + 21 Lys-tRNA(Lys) + 15 Met-tRNA(Met) + 14 Phe-tRNA(Phe) + 14 Pro-tRNA(Pro) + 15 Ser-tRNA(Ser) + 20 Thr-tRNA(Thr) + 4 Trp-tRNA(Trp) + 13 Tyr-tRNA(Tyr) + 20 Val-tRNA(Val) => 1198 H+ + 1198 phosphate + 599 ADP + 599 GDP + 30 tRNA(Ala) + 15 tRNA(Arg) + 14 tRNA(Asn) + 12 tRNA(Asp) + 3 tRNA(Cys) + 7 tRNA(Gln) + 10 tRNA(Glu) + 24 tRNA(Gly) + 4 tRNA(His) + 13 tRNA(Ile) + 31 tRNA(Leu) + 21 tRNA(Lys) + 15 tRNA(Met) + 14 tRNA(Phe) + 14 tRNA(Pro) + 15 tRNA(Ser) + 20 tRNA(Thr) + 4 tRNA(Trp) + 13 tRNA(Tyr) + 20 tRNA(Val) + YLR348C_peptide  (cytoplasm)

18803. r_YLR351C_peptide_translation
   1170 H2O + 585 ATP + 585 GTP + 21 Ala-tRNA(Ala) + 13 Arg-tRNA(Arg) + 12 Asn-tRNA(Asn) + 16 Asp-tRNA(Asp) + 3 Cys-tRNA(Cys) + 10 Gln-tRNA(Gln) + 18 Glu-tRNA(Glu) + 15 Gly-tRNA(Gly) + 8 His-tRNA(His) + 21 Ile-tRNA(Ile) + 22 Leu-tRNA(Leu) + 21 Lys-tRNA(Lys) + 8 Met-tRNA(Met) + 14 Phe-tRNA(Phe) + 17 Pro-tRNA(Pro) + 26 Ser-tRNA(Ser) + 14 Thr-tRNA(Thr) + Trp-tRNA(Trp) + 11 Tyr-tRNA(Tyr) + 21 Val-tRNA(Val) => 1170 H+ + 1170 phosphate + 585 ADP + 585 GDP + 21 tRNA(Ala) + 13 tRNA(Arg) + 12 tRNA(Asn) + 16 tRNA(Asp) + 3 tRNA(Cys) + 10 tRNA(Gln) + 18 tRNA(Glu) + 15 tRNA(Gly) + 8 tRNA(His) + 21 tRNA(Ile) + 22 tRNA(Leu) + 21 tRNA(Lys) + 8 tRNA(Met) + 14 tRNA(Phe) + 17 tRNA(Pro) + 26 tRNA(Ser) + 14 tRNA(Thr) + tRNA(Trp) + 11 tRNA(Tyr) + 21 tRNA(Val) + YLR351C_peptide  (cytoplasm)

18804. r_YLR354C_peptide_translation
   1346 H2O + 673 ATP + 673 GTP + 31 Ala-tRNA(Ala) + 10 Arg-tRNA(Arg) + 9 Asn-tRNA(Asn) + 21 Asp-tRNA(Asp) + 2 Cys-tRNA(Cys) + 12 Gln-tRNA(Gln) + 27 Glu-tRNA(Glu) + 19 Gly-tRNA(Gly) + 3 His-tRNA(His) + 24 Ile-tRNA(Ile) + 27 Leu-tRNA(Leu) + 36 Lys-tRNA(Lys) + 5 Met-tRNA(Met) + 14 Phe-tRNA(Phe) + 11 Pro-tRNA(Pro) + 25 Ser-tRNA(Ser) + 21 Thr-tRNA(Thr) + 2 Trp-tRNA(Trp) + 11 Tyr-tRNA(Tyr) + 26 Val-tRNA(Val) => 1346 H+ + 1346 phosphate + 673 ADP + 673 GDP + 31 tRNA(Ala) + 10 tRNA(Arg) + 9 tRNA(Asn) + 21 tRNA(Asp) + 2 tRNA(Cys) + 12 tRNA(Gln) + 27 tRNA(Glu) + 19 tRNA(Gly) + 3 tRNA(His) + 24 tRNA(Ile) + 27 tRNA(Leu) + 36 tRNA(Lys) + 5 tRNA(Met) + 14 tRNA(Phe) + 11 tRNA(Pro) + 25 tRNA(Ser) + 21 tRNA(Thr) + 2 tRNA(Trp) + 11 tRNA(Tyr) + 26 tRNA(Val) + YLR354C_peptide  (cytoplasm)

18805. r_YLR355C_peptide_translation
   1586 H2O + 793 ATP + 793 GTP + 33 Ala-tRNA(Ala) + 26 Arg-tRNA(Arg) + 18 Asn-tRNA(Asn) + 20 Asp-tRNA(Asp) + 3 Cys-tRNA(Cys) + 12 Gln-tRNA(Gln) + 26 Glu-tRNA(Glu) + 34 Gly-tRNA(Gly) + 5 His-tRNA(His) + 18 Ile-tRNA(Ile) + 34 Leu-tRNA(Leu) + 28 Lys-tRNA(Lys) + 9 Met-tRNA(Met) + 16 Phe-tRNA(Phe) + 16 Pro-tRNA(Pro) + 22 Ser-tRNA(Ser) + 26 Thr-tRNA(Thr) + 7 Trp-tRNA(Trp) + 19 Tyr-tRNA(Tyr) + 24 Val-tRNA(Val) => 1586 H+ + 1586 phosphate + 793 ADP + 793 GDP + 33 tRNA(Ala) + 26 tRNA(Arg) + 18 tRNA(Asn) + 20 tRNA(Asp) + 3 tRNA(Cys) + 12 tRNA(Gln) + 26 tRNA(Glu) + 34 tRNA(Gly) + 5 tRNA(His) + 18 tRNA(Ile) + 34 tRNA(Leu) + 28 tRNA(Lys) + 9 tRNA(Met) + 16 tRNA(Phe) + 16 tRNA(Pro) + 22 tRNA(Ser) + 26 tRNA(Thr) + 7 tRNA(Trp) + 19 tRNA(Tyr) + 24 tRNA(Val) + YLR355C_peptide  (cytoplasm)

18806. r_YLR359W_peptide_translation
   1934 H2O + 967 ATP + 967 GTP + 46 Ala-tRNA(Ala) + 31 Arg-tRNA(Arg) + 19 Asn-tRNA(Asn) + 28 Asp-tRNA(Asp) + 4 Cys-tRNA(Cys) + 18 Gln-tRNA(Gln) + 37 Glu-tRNA(Glu) + 20 Gly-tRNA(Gly) + 12 His-tRNA(His) + 30 Ile-tRNA(Ile) + 50 Leu-tRNA(Leu) + 27 Lys-tRNA(Lys) + 12 Met-tRNA(Met) + 22 Phe-tRNA(Phe) + 17 Pro-tRNA(Pro) + 29 Ser-tRNA(Ser) + 29 Thr-tRNA(Thr) + 7 Trp-tRNA(Trp) + 10 Tyr-tRNA(Tyr) + 35 Val-tRNA(Val) => 1934 H+ + 1934 phosphate + 967 ADP + 967 GDP + 46 tRNA(Ala) + 31 tRNA(Arg) + 19 tRNA(Asn) + 28 tRNA(Asp) + 4 tRNA(Cys) + 18 tRNA(Gln) + 37 tRNA(Glu) + 20 tRNA(Gly) + 12 tRNA(His) + 30 tRNA(Ile) + 50 tRNA(Leu) + 27 tRNA(Lys) + 12 tRNA(Met) + 22 tRNA(Phe) + 17 tRNA(Pro) + 29 tRNA(Ser) + 29 tRNA(Thr) + 7 tRNA(Trp) + 10 tRNA(Tyr) + 35 tRNA(Val) + YLR359W_peptide  (cytoplasm)

18807. r_YLR372W_peptide_translation
   1386 H2O + 693 ATP + 693 GTP + 21 Ala-tRNA(Ala) + 7 Arg-tRNA(Arg) + 12 Asn-tRNA(Asn) + 4 Asp-tRNA(Asp) + 5 Cys-tRNA(Cys) + 11 Gln-tRNA(Gln) + 12 Glu-tRNA(Glu) + 19 Gly-tRNA(Gly) + 10 His-tRNA(His) + 27 Ile-tRNA(Ile) + 44 Leu-tRNA(Leu) + 22 Lys-tRNA(Lys) + 5 Met-tRNA(Met) + 26 Phe-tRNA(Phe) + 8 Pro-tRNA(Pro) + 30 Ser-tRNA(Ser) + 23 Thr-tRNA(Thr) + 8 Trp-tRNA(Trp) + 24 Tyr-tRNA(Tyr) + 28 Val-tRNA(Val) => 1386 H+ + 1386 phosphate + 693 ADP + 693 GDP + 21 tRNA(Ala) + 7 tRNA(Arg) + 12 tRNA(Asn) + 4 tRNA(Asp) + 5 tRNA(Cys) + 11 tRNA(Gln) + 12 tRNA(Glu) + 19 tRNA(Gly) + 10 tRNA(His) + 27 tRNA(Ile) + 44 tRNA(Leu) + 22 tRNA(Lys) + 5 tRNA(Met) + 26 tRNA(Phe) + 8 tRNA(Pro) + 30 tRNA(Ser) + 23 tRNA(Thr) + 8 tRNA(Trp) + 24 tRNA(Tyr) + 28 tRNA(Val) + YLR372W_peptide  (cytoplasm)